One subsystem of R_bromii_L263 (cumbof/muODE), a genome-scale metabolic model of an organism or community that the file does not name: 6 reactions and 3 genes.

- L-Alanine ⇌ D-Alanine in the cytosol. alanine racemase (EC 5.1.1.10, 5.1.1.1), encoded by NZ_DS480326_1_28 or NZ_DS480326_1_29 or NZ_DS480329_1_19.
- L-Glutamine ⇌ D-Glutamine in the cytosol. glutamine racemase (EC 5.1.1.10, 5.1.1.1), encoded by NZ_DS480326_1_28 or NZ_DS480326_1_29 or NZ_DS480329_1_19.
- L-Serine ⇌ D-Serine in the cytosol. serine racemase (EC 5.1.1.10, 5.1.1.1), encoded by NZ_DS480326_1_28 or NZ_DS480326_1_29 or NZ_DS480329_1_19.
- Ornithine ⇌ D-Ornithine in the cytosol. ornithine racemase (EC 5.1.1.10, 5.1.1.1), encoded by NZ_DS480326_1_28 or NZ_DS480326_1_29 or NZ_DS480329_1_19.
- L-Cysteine ⇌ D-Cysteine in the cytosol. 2-Amino-3-mercaptopropionic acid racemase (EC 5.1.1.10, 5.1.1.1), encoded by NZ_DS480326_1_28 or NZ_DS480326_1_29 or NZ_DS480329_1_19.
- L-Amino acid ⇌ D-Amino acid in the cytosol. amino-acid racemase (EC 5.1.1.10, 5.1.1.1), encoded by NZ_DS480326_1_28 or NZ_DS480326_1_29 or NZ_DS480329_1_19.

Genes: NZ_DS480326_1_28, NZ_DS480326_1_29, NZ_DS480329_1_19

Subsystem: PWY-8072